G cgb00360 in Corynebacterium glutamicum ATCC 13032
Subsystem of cglutamicum_growth_product_cost (HamedRst/GEM-engine), a genome-scale metabolic model of Corynebacterium glutamicum ATCC 13032. It holds 4 reactions and 4 genes.

reaction | equation | compartment | EC | gene rule | PMID
D-Amino acid dehydrogenase | H2O + Flavin adenine dinucleotide oxidized + D-Alanine => Pyruvate + Ammonium + Flavin adenine dinucleotide reduced | cytosol | 1.4.99.1 | lcl_NC_006958_1_prot_WP_011015567_1_2880 | -
Dehydroshikimate dehydratase | 3-Dehydroshikimate => 3,4-Dihydroxybenzoate + H2O | cytosol | 4.2.1.118 | lcl_NC_006958_1_prot_WP_011013639_1_410 | -
Histidinol-phosphate transaminase | L-Glutamate + 3-(Imidazol-4-yl)-2-oxopropyl phosphate => 2-Oxoglutarate + L-Histidinol phosphate | cytosol | 2.6.1.9 | lcl_NC_006958_1_prot_WP_011013481_1_218 or lcl_NC_006958_1_prot_WP_011014880_1_1993 | -
Histidinol phosphate transaminase | L-Glutamate + 3-(Imidazol-4-yl)-2-oxopropyl phosphate <=> 2-Oxoglutarate + L-Histidinol phosphate | cytosol | 2.6.1.9 | lcl_NC_006958_1_prot_WP_011013481_1_218 | -